One subsystem of NP_bin_8_pep (JianfengLiu1/Biohydrogen_GEMs_iMeta), a genome-scale metabolic model of an organism or community that the file does not name: 1 reaction.
The model file names no subsystems; reactions are grouped by the subsystem or pathway that their identifiers have in BiGG, VMH, KEGG or MetaCyc, so a group may be only a fragment of its pathway.

Boundary reactions, extracellular space, leaves the system: 2-Aminoethylphosphonate.

Subsystem: Transport of unknown mechanism